AGORA2 Staphylococcus aureus M0150: Phenylalanine metabolism
Organism: Staphylococcus aureus M0150
11 reactions and 11 genes.

reaction | equation | compartment | EC | gene rule | PMID
3-deoxy-D-arabino-heptulosonate 7-phosphate synthetase | D-Erythrose 4-phosphate + H2O + Phosphoenolpyruvate -> 2-Dehydro-3-deoxy-D-arabino-heptonate 7-phosphate + phosphate | cytosol | 4.1.2.15 | unknown gene and SWS_RS17065 and unknown gene | -
3-dehydroquinate synthase | 2-Dehydro-3-deoxy-D-arabino-heptonate 7-phosphate -> 3-Dehydroquinate + phosphate | cytosol | 4.2.3.4 | SWS_RS15520 | -
3-dehydroquinate dehydratase, irreversible | 3-Dehydroquinate -> 3-Dehydroshikimate + H2O | cytosol | 4.2.1.10 | SWS_RS12090 | -
shikimate dehydrogenase | 3-Dehydroshikimate + H+ + NADPH <-> NADP+ + Shikimate | cytosol | 1.1.1.25 | SWS_RS16415 | -
shikimate kinase | ATP + Shikimate -> ADP + H+ + Shikimate 5-phosphate | cytosol | 2.7.1.71 | 1157012.3.2395_1.peg | -
3-phosphoshikimate 1-carboxyvinyltransferase | Phosphoenolpyruvate + Shikimate 5-phosphate <-> 5-O-(1-Carboxyvinyl)-3-phosphoshikimate + phosphate | cytosol | 2.5.1.19 | 1157012.3.2271_6.peg | -
chorismate synthase | 5-O-(1-Carboxyvinyl)-3-phosphoshikimate -> chorismate + phosphate | cytosol | 4.2.3.5 | 1157012.3.2273.peg | -
chorismate mutase | chorismate -> Prephenate | cytosol | 5.4.99.5 | 1157012.3.2584_10.peg | -
L-arogenate:2-oxoglutarate aminotransferase | L-Arogenate + Oxaloacetate <-> L-aspartate + Prephenate | cytosol | 2.6.1.57 | 1157012.3.1494_17.peg or 1157012.3.60_21.peg | -
prephenate dehydratase | H+ + Prephenate -> CO2 + H2O + keto-phenylpyruvate | cytosol | 4.2.1.51 | 1157012.3.2760_13.peg | -
Phenylalanine Transaminase | 2-Oxoglutarate + L-phenylalanine <-> L-glutamate + keto-phenylpyruvate | cytosol | 2.6.1.1, 2.6.1.42, 2.6.1.5, 2.6.1.57, 2.6.1.58, 2.6.1.9 | 1157012.3.1494_17.peg or 1157012.3.60_21.peg | -

Genes: 1157012.3.2584_10.peg, 1157012.3.2273.peg, SWS_RS17065, SWS_RS15520, SWS_RS12090, 1157012.3.1494_17.peg, 1157012.3.60_21.peg, 1157012.3.2760_13.peg, 1157012.3.2271_6.peg, SWS_RS16415, 1157012.3.2395_1.peg